model_aferrooxidans_v4_clone (jcapels/boimmg): Drains pathway
Organism: an organism or community that the file does not name
7 reactions.

Boundary reactions, outside, leaves the system: Hydrochloric acid; Nitrite; Ascorbate; Selenite; Dopaquinone; HCO3-; H+.